Beta oxidation of odd-chain fatty acids (mitochondrial) in an organism or community that the file does not name
Subsystem of HepG2 (SysBioChalmers/EnzymeConstrained_humanModels), a genome-scale metabolic model of an organism or community that the file does not name. It holds 38 reactions and 11 genes.

reaction | equation | compartment | EC | gene rule | PMID
HMR_3170: Medium-Chain Acyl Coenzyme A Dehydrogenase | FAD + heneicosanoyl-CoA -> (2E)-heneicosenoyl-CoA + FADH2 | mitochondria | 1.3.8.7, 1.3.8.8, 1.3.8.9, 1.3.99.- | ACADVL or ACADL or ACADM or ACAD9 | -
HMR_3171: Enoyl Coenzyme A Hydratase | (2E)-heneicosenoyl-CoA + H2O -> 3-hydroxyheneicosanoyl-CoA | mitochondria | 4.2.1.17 | HADHA or ECHS1 | -
HMR_3172: 3-Hydroxyacyl Coenzyme A Dehydrogenase | 3-hydroxyheneicosanoyl-CoA + NAD+ -> 3-oxoheneicosanoyl-CoA + H+ + NADH | mitochondria | 1.1.1.35, 1.1.1.211 | HSD17B10 or HADHA or HADH | -
HMR_3173: Acetyl Coenzyme A C-Acyltransferase | 3-oxoheneicosanoyl-CoA + CoA -> acetyl-CoA + nonadecanoyl-CoA | mitochondria | 2.3.1.16, 1.1.1.211 | HADHA or HADHB or ACAA2 | -
HMR_3174: Medium-Chain Acyl Coenzyme A Dehydrogenase | FAD + nonadecanoyl-CoA -> (2E)-nonadecenoyl-CoA + FADH2 | mitochondria | 1.3.8.7, 1.3.8.8, 1.3.8.9, 1.3.99.- | ACADVL or ACADL or ACADM or ACAD9 | -
HMR_3175: Enoyl Coenzyme A Hydratase | (2E)-nonadecenoyl-CoA + H2O -> 3-hydroxynonadecanoyl-CoA | mitochondria | 4.2.1.17 | HADHA or ECHS1 | -
HMR_3176: 3-Hydroxyacyl Coenzyme A Dehydrogenase | 3-hydroxynonadecanoyl-CoA + NAD+ -> 3-oxononadecanoyl-CoA + H+ + NADH | mitochondria | 1.1.1.35, 1.1.1.211 | HSD17B10 or HADHA or HADH | -
HMR_3177: Acetyl Coenzyme A C-Acyltransferase | 3-oxononadecanoyl-CoA + CoA -> acetyl-CoA + heptadecanoyl-CoA | mitochondria | 2.3.1.16, 1.1.1.211 | HADHA or HADHB or ACAA2 | -
HMR_3178: Medium-Chain Acyl Coenzyme A Dehydrogenase | FAD + heptadecanoyl-CoA -> (2E)-heptadecenoyl-CoA + FADH2 | mitochondria | 1.3.8.7, 1.3.8.8, 1.3.8.9, 1.3.99.- | ACADVL or ACADL or ACADM or ACAD9 | -
HMR_3179: Enoyl Coenzyme A Hydratase | (2E)-heptadecenoyl-CoA + H2O -> 3-hydroxyheptadecanoyl-CoA | mitochondria | 4.2.1.17 | HADHA or ECHS1 | -
HMR_3180: 3-Hydroxyacyl Coenzyme A Dehydrogenase | 3-hydroxyheptadecanoyl-CoA + NAD+ -> 3-oxoheptadecanoyl-CoA + H+ + NADH | mitochondria | 1.1.1.35, 1.1.1.211 | HSD17B10 or HADHA or HADH | -
HMR_3181: Acetyl Coenzyme A C-Acyltransferase | 3-oxoheptadecanoyl-CoA + CoA -> acetyl-CoA + pentadecanoyl-CoA | mitochondria | 2.3.1.16, 1.1.1.211 | HADHA or HADHB or ACAA2 | -
HMR_3182: Medium-Chain Acyl Coenzyme A Dehydrogenase | FAD + pentadecanoyl-CoA -> (2E)-pentadecenoyl-CoA + FADH2 | mitochondria | 1.3.8.7, 1.3.8.8, 1.3.8.9, 1.3.99.- | ACADVL or ACADL or ACADM or ACAD9 | -
HMR_3183: Enoyl Coenzyme A Hydratase | (2E)-pentadecenoyl-CoA + H2O -> 3-hydroxypentadecanoyl-CoA | mitochondria | 4.2.1.17 | HADHA or ECHS1 | -
HMR_3184: 3-Hydroxyacyl Coenzyme A Dehydrogenase | 3-hydroxypentadecanoyl-CoA + NAD+ -> 3-oxopentadecanoyl-CoA + H+ + NADH | mitochondria | 1.1.1.35, 1.1.1.211 | HSD17B10 or HADHA or HADH | -
HMR_3185: Acetyl Coenzyme A C-Acyltransferase | 3-oxopentadecanoyl-CoA + CoA -> acetyl-CoA + tridecanoyl-CoA | mitochondria | 2.3.1.16, 1.1.1.211 | HADHA or HADHB or ACAA2 | -
HMR_3186: Medium-Chain Acyl Coenzyme A Dehydrogenase | FAD + tridecanoyl-CoA -> (2E)-tridecenoyl-CoA + FADH2 | mitochondria | 1.3.8.7, 1.3.8.8, 1.3.8.9, 1.3.99.- | ACADVL or ACADL or ACADM or ACAD9 | -
HMR_3187: Enoyl Coenzyme A Hydratase | (2E)-tridecenoyl-CoA + H2O -> 3-hydroxytridecanoyl-CoA | mitochondria | 4.2.1.17 | HADHA or ECHS1 | -
HMR_3188: 3-Hydroxyacyl Coenzyme A Dehydrogenase | 3-hydroxytridecanoyl-CoA + NAD+ -> 3-oxotridecanoyl-CoA + H+ + NADH | mitochondria | 1.1.1.35, 1.1.1.211 | HSD17B10 or HADHA or HADH | -
HMR_3189: Acetyl Coenzyme A C-Acyltransferase | 3-oxotridecanoyl-CoA + CoA -> acetyl-CoA + undecanoyl-CoA | mitochondria | 2.3.1.16, 1.1.1.211 | HADHA or HADHB or ACAA2 | -
HMR_3190: Medium-Chain Acyl Coenzyme A Dehydrogenase | FAD + undecanoyl-CoA -> (2E)-undecenoyl-CoA + FADH2 | mitochondria | 1.3.8.7, 1.3.99.- | ACADM or ACAD9 | -
HMR_3191: Enoyl Coenzyme A Hydratase | (2E)-undecenoyl-CoA + H2O -> 3-hydroxyundecanoyl-CoA | mitochondria | 4.2.1.17 | HADHA or ECHS1 | -
HMR_3192: 3-Hydroxyacyl Coenzyme A Dehydrogenase | 3-hydroxyundecanoyl-CoA + NAD+ -> 3-oxoundecanoyl-CoA + H+ + NADH | mitochondria | 1.1.1.35, 1.1.1.211 | HSD17B10 or HADHA or HADH | -
HMR_3193: Acetyl Coenzyme A C-Acyltransferase | 3-oxoundecanoyl-CoA + CoA -> acetyl-CoA + nonanoyl-CoA | mitochondria | 2.3.1.16, 1.1.1.211 | HADHA or HADHB or ACAA2 | -
HMR_3194: Medium-Chain Acyl Coenzyme A Dehydrogenase | FAD + nonanoyl-CoA -> (2E)-nonenoyl-CoA + FADH2 | mitochondria | 1.3.8.7, 1.3.99.- | ACADM or ACAD9 | -
HMR_3195: Enoyl Coenzyme A Hydratase | (2E)-nonenoyl-CoA + H2O -> 3-hydroxynonanoyl-CoA | mitochondria | 4.2.1.17 | HADHA or ECHS1 | -
HMR_3196: 3-Hydroxyacyl Coenzyme A Dehydrogenase | 3-hydroxynonanoyl-CoA + NAD+ -> 3-oxononanoyl-CoA + H+ + NADH | mitochondria | 1.1.1.35, 1.1.1.211 | HSD17B10 or HADHA or HADH | -
HMR_3197: Acetyl Coenzyme A C-Acyltransferase | 3-oxononanoyl-CoA + CoA -> acetyl-CoA + heptanoyl-CoA | mitochondria | 2.3.1.16, 1.1.1.211 | HADHA or HADHB or ACAA2 | -
HMR_3198: Medium-Chain Acyl Coenzyme A Dehydrogenase | FAD + heptanoyl-CoA -> (2E)-heptenoyl-CoA + FADH2 | mitochondria | 1.3.8.7, 1.3.99.- | ACADM or ACAD9 | -
HMR_3199: Enoyl Coenzyme A Hydratase | (2E)-heptenoyl-CoA + H2O -> 3-hydroxyheptanoyl-CoA | mitochondria | 4.2.1.17 | HADHA or ECHS1 | -
HMR_3200: 3-Hydroxyacyl Coenzyme A Dehydrogenase | 3-hydroxyheptanoyl-CoA + NAD+ -> 3-oxoheptanoyl-CoA + H+ + NADH | mitochondria | 1.1.1.35, 1.1.1.211 | HSD17B10 or HADHA or HADH | -
HMR_3201: Acetyl Coenzyme A C-Acyltransferase | 3-oxoheptanoyl-CoA + CoA -> acetyl-CoA + pentanoyl-CoA | mitochondria | 2.3.1.16, 1.1.1.211 | HADHA or HADHB or ACAA2 | -
HMR_3202: 2-Methyl-Branched-Chain-Enoyl Coenzyme A Reductase | FAD + pentanoyl-CoA -> (2E)-pentenoyl-CoA + FADH2 | mitochondria | 1.3.8.5 | ACADSB | -
HMR_3203: Enoyl Coenzyme A Hydratase | (2E)-pentenoyl-CoA + H2O -> 3-hydroxypentanoyl-CoA | mitochondria | 4.2.1.17 | HADHA or ECHS1 | -
HMR_3204: 3-Hydroxyacyl Coenzyme A Dehydrogenase | 3-hydroxypentanoyl-CoA + NAD+ -> 3-oxopentanoyl-CoA + H+ + NADH | mitochondria | 1.1.1.35, 1.1.1.211 | HSD17B10 or HADHA or HADH | -
HMR_3205: Acetyl Coenzyme A C-Acyltransferase | 3-oxopentanoyl-CoA + CoA -> acetyl-CoA + propanoyl-CoA | mitochondria | 2.3.1.16, 1.1.1.211 | HADHA or HADHB or ACAA2 | -
HMR_3396: HMR 3396 | (10Z)-heptadecenoyl-CoA + 7 CoA + 6 FAD + 7 H2O + 7 NAD+ -> 7 acetyl-CoA + 6 FADH2 + 7 H+ + 7 NADH + propanoyl-CoA | mitochondria | - | - | -
HMR_3397: HMR 3397 | 9-heptadecenoyl-CoA + 7 CoA + 6 FAD + 7 H2O + 7 NAD+ -> 7 acetyl-CoA + 6 FADH2 + 7 H+ + 7 NADH + propanoyl-CoA | mitochondria | - | - | -

Genes: ACADVL, ACADL, ACADM, ACAD9, HADHA, ECHS1, HSD17B10, HADH, HADHB, ACAA2, ACADSB